filtered-Reactions.tbl (DriesClose/Validation-PaRMMoSaHN): PWY3O-1743
Organism: an organism or community that the file does not name
3 reactions and 2 genes.

1. ATP:D-mannose 6-phosphotransferase, EC 2.7.1.7
   ATP + D-Mannose => H+ + ADP + D-mannose-6-phosphate  (cytosol)
   Genes: MAHDIM_11645

2. D-mannose-6-phosphate aldose-ketose-isomerase, EC 5.3.1.8
   D-mannose-6-phosphate <=> D-fructose-6-phosphate  (cytosol)
   Genes: MAHDIM_04595

3. D-mannose-6-phosphate aldose-ketose-isomerase, EC 5.3.1.8
   D-mannose-6-phosphate <=> 6-O-phosphonato-beta-D-fructofuranose  (cytosol)
   Genes: MAHDIM_04595